One subsystem of Path2Models BMID000000141920, a genome-scale metabolic model of Salmonella typhimurium (strain 14028s / SGSC 2262): 6 reactions and 6 genes.
The model assigns no subsystems; reactions are grouped by the KEGG pathway of their KEGG reaction, so a group may be only a fragment of its pathway. Arrows are two-way because the pipeline did not curate directions.

1. (S)-3-Hydroxybutanoyl-CoA:NAD+ oxidoreductase, EC 1.1.1.157, 1.1.1.211, 1.1.1.35
   H(+) + NADH(2-) + acetoacetyl-CoA(4-) <=> (S)-3-hydroxybutanoyl-CoA(4-) + NAD(+)  (intracellular)
   Genes: STM14_2937 or STM14_4789

2. (S)-3-Hydroxybutanoyl-CoA hydro-lyase, EC 4.2.1.-, 4.2.1.116, 4.2.1.17, 4.2.1.55
   H2O + crotonoyl-CoA(4-) <=> (S)-3-hydroxybutanoyl-CoA(4-)  (intracellular)
   Genes: STM14_2937 or STM14_4789

3. Butanoyl-CoA:(acceptor) 2,3-oxidoreductase, EC 1.3.1.44, 1.3.8.1, 1.3.99.2
   H(+) + NADH(2-) + crotonoyl-CoA(4-) <=> butanoyl-CoA + NAD(+)  (intracellular)
   Genes: STM14_0365

4. Acetyl-CoA:acetyl-CoA C-acetyltransferase, EC 2.3.1.16, 2.3.1.9
   CoA + acetoacetyl-CoA(4-) <=> 2 acetyl-CoA(4-)  (intracellular)
   Genes: STM14_3646

5. 2-Oxoadipate:lipoamde 2-oxidoreductase(decarboxylating and acceptor-succinylating), EC 1.2.4.2
   2 H(+) + 2-oxoadipate(2-) + Enzyme N6-(lipoyl)lysine <=> CO(2) + [Dihydrolipoyllysine-residue succinyltransferase] S-glutaryldihydrolipoyllysine  (intracellular)
   Genes: STM14_0855

6. Glutaryl-CoA:dihydrolipoamide S-succinyltransferase, EC 2.3.1.61
   dihydrolipoylprotein + glutaryl-CoA(5-) <=> CoA + [Dihydrolipoyllysine-residue succinyltransferase] S-glutaryldihydrolipoyllysine  (intracellular)
   Genes: STM14_0856

Genes: STM14_2937, STM14_4789, STM14_3646, STM14_0855, STM14_0856, STM14_0365

Subsystem: Lysine degradation